One carbon pool by folate in Loigolactobacillus backii
Subsystem of Lactobacillus backii strain TMW 1.1989 (Tjmoutinho/Lactobacillus), a genome-scale metabolic model of Loigolactobacillus backii. It holds 11 reactions and 8 genes.
The model file names no subsystems; reactions are grouped by the subsystem or pathway that their identifiers have in BiGG, VMH, KEGG or MetaCyc, so a group may be only a fragment of its pathway.

- NADP + 5-Methyltetrahydrofolate <-> NADPH + H+ + 5-10-Methylenetetrahydrofolate in the cytosol. 5-methyltetrahydrofolate:NADP+ oxidoreductase (EC 1.5.1.20), encoded by 375175_._20_._peg_._904.
- NADP + 5-10-Methylenetetrahydrofolate <-> NADPH + 5-10-Methenyltetrahydrofolate in the cytosol. 5,10-methylenetetrahydrofolate:NADP+ oxidoreductase (EC 1.5.1.5), encoded by 375175_._20_._peg_._2052 and 375175_._20_._peg_._2052.
- H2O + 5-10-Methenyltetrahydrofolate <-> H+ + 10-Formyltetrahydrofolate in the cytosol. 5,10-Methenyltetrahydrofolate 5-hydrolase(decyclizing) (EC 3.5.4.9), encoded by 375175_._20_._peg_._1897 or (375175_._20_._peg_._2052 and 375175_._20_._peg_._2052).
- ATP + Formate + Tetrahydrofolate <-> ADP + Phosphate + 10-Formyltetrahydrofolate in the cytosol. Formate:tetrahydrofolate ligase (ADP-forming) (EC 6.3.4.3), encoded by 375175_._20_._peg_._1897.
- 2 H+ + Tetrahydrofolate + N-Formyl-GAR <-> H2O + 5-10-Methenyltetrahydrofolate + GAR in the cytosol. rxn03005 (EC 2.1.2.2), encoded by 375175_._20_._peg_._535.
- H2O + 5-10-Methenyltetrahydrofolate <-> H+ + 5-Formyltetrahydrofolate in the cytosol. S-Aminomethyldihydrolipoylprotein:(6S)-tetrahydrofolate aminomethyltransferase (ammonia-forming) (EC 2.1.2.10), encoded by 375175_._20_._peg_._535.
- L-Glutamate + 5-Formyltetrahydrofolate <-> H+ + Tetrahydrofolate + N-Formyl-L-glutamate in the cytosol. 5-Formyltetrahydrofolate:L-glutamate N-formiminotransferase (EC 2.1.2.5), encoded by 375175_._20_._peg_._2039.
- NADP + Tetrahydrofolate <-> NADPH + H+ + Dihydrofolate in the cytosol. 5,6,7,8-Tetrahydrofolate:NADP+ oxidoreductase (EC 1.5.1.3), encoded by 375175_._20_._peg_._1170 or 375175_._20_._peg_._1943.
- NADP + Dihydrofolate <-> NADPH + H+ + Folate in the cytosol. Dihydrofolate:NADP+ oxidoreductase (EC 1.5.1.3), encoded by 375175_._20_._peg_._1170 or 375175_._20_._peg_._1943.
- ATP + 5-Formyltetrahydrofolate -> ADP + Phosphate + 5-10-Methenyltetrahydrofolate in the cytosol. 5-Formyltetrahydrofolate cyclo-ligase (ADP-forming) (EC 6.3.3.2), encoded by 375175_._20_._peg_._1696.
- NAD + 5-Methyltetrahydrofolate <-> NADH + H+ + 5-10-Methylenetetrahydrofolate in the cytosol. 5-methyltetrahydrofolate:NAD+ oxidoreductase (EC 1.5.1.20), encoded by 375175_._20_._peg_._904.

Genes: 375175_._20_._peg_._904, 375175_._20_._peg_._2052, 375175_._20_._peg_._2039, 375175_._20_._peg_._1897, 375175_._20_._peg_._1696, 375175_._20_._peg_._535, 375175_._20_._peg_._1170, 375175_._20_._peg_._1943